Glutathione metabolism in Bacillus cereus K 5975c
Subsystem of AGORA2 Bacillus cereus K 5975c, a genome-scale metabolic model of Bacillus cereus K 5975c, version 2.01. It holds 8 reactions and 12 genes.

1. Alanyl Aminopeptidase (Cys-Gly), EC 3.4.11.1, 3.4.11.2, 3.4.11.23, 3.4.13.-, 3.4.13.18
   L-cysteinylglycine + H2O => L-cysteine + Glycine  (cytosol)
   Genes: (IGY_RS19805 or IGY_RS30125 or IGY_RS01075 or WP_000628412.1) or IGY_RS03140 or IGY_RS06685 or IGY_RS15870
   Rhea 28786; KEGG R00899; MetaNetX MNXR95828

2. Gamma-Glutamylcysteine Synthetase, EC 6.3.2.2
   ATP + L-cysteine + L-glutamate => ADP + gamma-L-Glutamyl-L-cysteine + H+ + phosphate  (cytosol)
   Rhea 13288; KEGG R00894; MetaNetX MNXR100074

3. Glutathione Synthetase, EC 6.3.2.3
   ATP + gamma-L-Glutamyl-L-cysteine + Glycine => ADP + Reduced glutathione + H+ + phosphate  (cytosol)
   Rhea 13560; KEGG R00497; MetaNetX MNXR100450

4. Glutathione: 15-HPETE oxidoreductase
   15(S)-HPETE(1-) + 2 Reduced glutathione <=> Oxidized glutathione + H2O + (15S)-15-Hydroxy-5,8,11-cis-13-trans-eicosatetraenoate  (cytosol)
   Genes: WP_000219434.1

5. Glutathione Peroxidase, EC 1.11.1.9
   2 Reduced glutathione + Hydrogen peroxide => Oxidized glutathione + 2 H2O  (cytosol)
   Genes: WP_000219434.1 or WP_000219434.1
   MetaNetX MNXR2828

6. 5-Oxoproline Amidohydrolase (ATP-Hydrolysing) (Ir), EC 3.5.2.9
   5-oxoprolinate + ATP + 2 H2O => ADP + L-glutamate + H+ + phosphate  (cytosol)
   Genes: IGY_RS01015 or WP_001209831.1
   MetaNetX MNXR33124

7. Gamma-glutamyltransferase, EC 2.3.2.2
   L-cysteinylglycine + L-glutamate => Reduced glutathione + H2O  (cytosol)
   MetaNetX MNXR31648

8. trypanothione:hydroperoxide oxidoreductase
   N1,N8-Bis(glutathionyl)spermidine + Hydroperoxide <=> H2O + ROH + Trypanothione disulfide  (cytosol)
   Genes: WP_000924420.1 or WP_000633712.1